Path2Models BMID000000140289: Aminoacyl-tRNA biosynthesis
Organism: Azoarcus sp. (strain BH72)
25 reactions and 47 genes.
The model assigns no subsystems; reactions are grouped by the KEGG pathway of their KEGG reaction, so a group may be only a fragment of its pathway. Arrows are two-way because the pipeline did not curate directions.

1. 10-Formyltetrahydrofolate:L-methionyl-tRNA N-formyltransferase (MNXR55425_i), EC 2.1.2.9
   (6S)-5,6,7,8-tetrahydrofolate + N-formylmethionyl-tRNA(fMet) ⇌ 10-formyltetrahydrofolate(2-) + Met-tRNA(Met)  (intracellular)
   Genes: azo0100
   KEGG R03940

2. L-Methionine:tRNAMet ligase (AMP-forming) (MNXR48613_i), EC 6.1.1.10
   H(+) + diphosphate(3-) + AMP + Met-tRNA(Met) ⇌ ATP + L-methionine zwitterion + tRNA(Met)  (intracellular)
   Genes: azo3203 or MetaCyc_GCO7_3447_MONOMER
   KEGG R03659

3. L-Cysteine:tRNA(Cys) ligase (AMP-forming) (MNXR55176_i), EC 6.1.1.16
   H(+) + ATP + L-cysteine zwitterion + tRNA(Cys) ⇌ diphosphate(3-) + AMP + L-cysteinyl-tRNA(Cys)  (intracellular)
   Genes: azo1060 or MetaCyc_GCO7_1306_MONOMER
   KEGG R03650

4. L-glutamate:tRNA(Glu) ligase (AMP-forming) (MNXR48752_i), EC 6.1.1.17, 6.1.1.24
   ATP + L-glutamate + tRNA(Glu) ⇌ diphosphate(3-) + AMP + L-glutamyl-tRNA(Glu)  (intracellular)
   Genes: azo1479 or MetaCyc_GCO7_991_MONOMER or MetaCyc_GCO7_1725_MONOMER
   KEGG R05578

5. Glu-tRNA(Gln):L-glutamine amido-ligase(ADP-forming) (MNXR59559_i), EC 6.3.5.7
   H2O + ATP + L-glutamine zwitterion + L-glutamyl-tRNA(Glu) ⇌ 2 H(+) + ADP + L-glutamate + Gln-tRNA(Gln) + phosphate  (intracellular)
   Genes: azo0170 or azo0172 or azo0173
   KEGG R03905

6. L-Glutamine:tRNA(Gln) ligase (AMP-forming) (MNXR35885_i), EC 6.1.1.18
   H(+) + diphosphate(3-) + AMP + Gln-tRNA(Gln) ⇌ ATP + L-glutamine zwitterion + tRNA(Gln)  (intracellular)
   Genes: azo0836 or MetaCyc_GCO7_1082_MONOMER
   KEGG R03652

7. Asp-tRNA(Asn):L-glutamine amido-ligase (ADP-forming) (MNXR36000_i), EC 6.3.5.6
   H2O + ATP + L-glutamine zwitterion + L-aspartyl-tRNA(Asn) ⇌ 2 H(+) + ADP + L-glutamate + Asn-tRNA(Asn) + phosphate  (intracellular)
   Genes: azo0170 or azo0172 or azo0173
   KEGG R04212

8. L-Asparagine:tRNA(Asn) ligase (AMP-forming) (MNXR48605_i), EC 6.1.1.22
   H(+) + diphosphate(3-) + AMP + Asn-tRNA(Asn) ⇌ L-asparagine zwitterion + ATP + tRNA(Asn)  (intracellular)
   KEGG R03648

9. L-Isoleucine:tRNA(Ile) ligase (AMP-forming) (MNXR48610_i), EC 6.1.1.5
   H(+) + diphosphate(3-) + AMP + L-isoleucyl-tRNA(Ile) ⇌ L-isoleucine zwitterion + ATP + tRNA(Ile)  (intracellular)
   Genes: azo1205 or MetaCyc_GCO7_1451_MONOMER
   KEGG R03656

10. L-Histidine:tRNA(His) ligase (AMP-forming) (MNXR48609_i), EC 6.1.1.21
   H(+) + diphosphate(3-) + AMP + L-histidyl-tRNA(His) ⇌ L-histidine zwitterion + ATP + tRNA(His)  (intracellular)
   Genes: azo0928 or MetaCyc_GCO7_1174_MONOMER
   KEGG R03655

11. L-Phenylalanine:tRNA(Ala) ligase (AMP-forming) (MNXR48614_i), EC 6.1.1.20
   H(+) + diphosphate(3-) + AMP + L-phenylalanyl-tRNA(Phe) ⇌ ATP + tRNA(Phe) + L-phenylalanine  (intracellular)
   Genes: azo1083 or azo1084 or MetaCyc_GCO7_1329_MONOMER or MetaCyc_GCO7_1330_MONOMER
   KEGG R03660

12. L-Arginine:tRNA(Arg) ligase (AMP-forming) (MNXR48603_i), EC 6.1.1.19
   2 H(+) + diphosphate(3-) + AMP + Arg-tRNA(Arg) ⇌ ATP + L-argininium(1+) + tRNA(Arg)  (intracellular)
   Genes: azo0380 or MetaCyc_GCO7_626_MONOMER
   KEGG R03646

13. glycine:tRNA(Gly) ligase (AMP-forming) (MNXR48608_i), EC 6.1.1.14
   H(+) + diphosphate(3-) + AMP + glycyl-tRNA(Gly) ⇌ glycine + ATP + tRNA(Gly)  (intracellular)
   Genes: azo0785 or azo0786 or MetaCyc_GCO7_1031_MONOMER or MetaCyc_GCO7_1032_MONOMER
   KEGG R03654

14. L-Aspartate:tRNA(Asp) ligase (AMP-forming) (MNXR55086_i), EC 6.1.1.12, 6.1.1.23
   ATP + L-aspartate(1-) + tRNA(Asp) ⇌ diphosphate(3-) + AMP + L-aspartyl-tRNA(Asn)  (intracellular)
   Genes: azo3239 or MetaCyc_GCO7_3484_MONOMER
   KEGG R05577

15. L-Serine:tRNA(Ser) ligase (AMP-forming) (MNXR48615_i), EC 6.1.1.11
   H(+) + diphosphate(3-) + AMP + L-seryl-tRNA(Ser) ⇌ ATP + L-serine + tRNA(Ser)  (intracellular)
   Genes: azo1369 or MetaCyc_GCO7_1615_MONOMER
   KEGG R03662

16. L-serine:tRNASec ligase (AMP-forming) (MNXR60695_i), EC 6.1.1.11
   H(+) + ATP + L-serine + tRNA(Sec) ⇌ diphosphate(3-) + AMP + L-seryl-tRNA(Sec)  (intracellular)
   Genes: azo1369 or MetaCyc_GCO7_1615_MONOMER
   KEGG R08218

17. L-Valine:tRNAVal ligase (AMP-forming) (MNXR50045_i), EC 6.1.1.9
   H(+) + diphosphate(3-) + AMP + L-valyl-tRNA(Val) ⇌ L-valine zwitterion + ATP + tRNA(Val)  (intracellular)
   Genes: azo2907 or MetaCyc_GCO7_3152_MONOMER
   KEGG R03665

18. L-Alanine:tRNA(Ala) ligase (AMP-forming) (MNXR39686_i), EC 6.1.1.7
   H(+) + diphosphate(3-) + AMP + Ala-tRNA(Ala) ⇌ ATP + L-alanine zwitterion + tRNA(Ala)  (intracellular)
   Genes: azo2780 or MetaCyc_GCO7_3025_MONOMER
   KEGG R03038

19. L-Lysine:tRNALys ligase (AMP-forming) (MNXR55679_i), EC 6.1.1.6
   H(+) + ATP + L-lysinium(1+) + MNXM95609 ⇌ diphosphate(3-) + AMP + L-lysyl-tRNA(Lys)  (intracellular)
   Genes: azo1487 or MetaCyc_GCO7_1733_MONOMER
   KEGG R03658

20. L-Leucine:tRNA(Leu) ligase (AMP-forming) (MNXR48611_i), EC 6.1.1.4
   H(+) + diphosphate(3-) + AMP + Leu-tRNA(Leu) ⇌ L-leucine zwitterion + ATP + tRNA(Leu)  (intracellular)
   Genes: azo3215 or MetaCyc_GCO7_3459_MONOMER
   KEGG R03657

21. L-Threonine:tRNA(Thr) ligase (AMP-forming) (MNXR48616_i), EC 6.1.1.3
   H(+) + diphosphate(3-) + AMP + L-threonyl-tRNA(Thr) ⇌ L-threonine zwitterion + ATP + tRNA(Thr)  (intracellular)
   Genes: azo1079 or MetaCyc_GCO7_1325_MONOMER
   KEGG R03663

22. L-Tryptophan -tRNA(Trp) ligase (AMP-forming) (MNXR48617_i), EC 6.1.1.2
   H(+) + diphosphate(3-) + AMP + L-tryptophyl-tRNA(Trp) ⇌ ATP + tRNA(Trp) + L-tryptophan zwitterion  (intracellular)
   Genes: azo3695 or MetaCyc_GCO7_3940_MONOMER
   KEGG R03664

23. L-Tyrosine:tRNA(Tyr) ligase (AMP-forming) (MNXR39679_i), EC 6.1.1.1
   H(+) + diphosphate(3-) + AMP + L-tyrosyl-tRNA(Tyr) ⇌ ATP + L-tyrosine zwitterion + tRNA(Tyr)  (intracellular)
   Genes: azo2756 or MetaCyc_GCO7_3001_MONOMER
   KEGG R02918

24. L-proline:tRNA(Pro) ligase (AMP-forming) (MNXR39691_i), EC 6.1.1.15
   H(+) + diphosphate(3-) + AMP + L-prolyl-tRNA(Pro) ⇌ L-proline + ATP + tRNA(Pro)  (intracellular)
   Genes: azo2765 or MetaCyc_GCO7_3010_MONOMER
   KEGG R03661

25. selenophosphate:L-seryl-tRNASec selenium transferase (MNXR55909_i), EC 2.9.1.1
   H(+) + phosphate + L-selenocysteinyl-tRNA(Sec) ⇌ selenophosphate + L-seryl-tRNA(Sec)  (intracellular)
   KEGG R08219

Genes: azo0100, azo1479, MetaCyc_GCO7_991_MONOMER, MetaCyc_GCO7_1725_MONOMER, azo1205, MetaCyc_GCO7_1451_MONOMER, azo0928, MetaCyc_GCO7_1174_MONOMER, azo1083, azo1084, MetaCyc_GCO7_1329_MONOMER, MetaCyc_GCO7_1330_MONOMER, azo0380, MetaCyc_GCO7_626_MONOMER, azo0836, MetaCyc_GCO7_1082_MONOMER, azo1060, MetaCyc_GCO7_1306_MONOMER, azo0785, azo0786, MetaCyc_GCO7_1031_MONOMER, MetaCyc_GCO7_1032_MONOMER, azo3239, MetaCyc_GCO7_3484_MONOMER, azo1369, MetaCyc_GCO7_1615_MONOMER, azo3203, MetaCyc_GCO7_3447_MONOMER, azo2907, MetaCyc_GCO7_3152_MONOMER, azo2780, MetaCyc_GCO7_3025_MONOMER, azo1487, MetaCyc_GCO7_1733_MONOMER, azo3215, MetaCyc_GCO7_3459_MONOMER, azo1079, MetaCyc_GCO7_1325_MONOMER, azo3695, MetaCyc_GCO7_3940_MONOMER, azo2756, MetaCyc_GCO7_3001_MONOMER, azo2765, MetaCyc_GCO7_3010_MONOMER, azo0170, azo0172, azo0173